Phenylalanine metabolism in Staphylococcus aureus M1520
Subsystem of AGORA2 Staphylococcus aureus M1520, a genome-scale metabolic model of Staphylococcus aureus M1520, version 2.01. It holds 11 reactions and 11 genes.

1. 3-deoxy-D-arabino-heptulosonate 7-phosphate synthetase, EC 4.1.2.15
   D-Erythrose 4-phosphate + H2O + Phosphoenolpyruvate -> 2-Dehydro-3-deoxy-D-arabino-heptonate 7-phosphate + phosphate  (cytosol)
   Genes: unknown genes and UEC_RS14890

2. 3-dehydroquinate synthase, EC 4.2.3.4
   2-Dehydro-3-deoxy-D-arabino-heptonate 7-phosphate -> 3-Dehydroquinate + phosphate  (cytosol)
   Genes: UEC_RS13275

3. 3-dehydroquinate dehydratase, irreversible, EC 4.2.1.10
   3-Dehydroquinate -> 3-Dehydroshikimate + H2O  (cytosol)
   Genes: UEC_RS10495

4. shikimate dehydrogenase, EC 1.1.1.25
   3-Dehydroshikimate + H+ + NADPH <-> NADP+ + Shikimate  (cytosol)
   Genes: UEC_RS14210

5. shikimate kinase, EC 2.7.1.71
   ATP + Shikimate -> ADP + H+ + Shikimate 5-phosphate  (cytosol)
   Genes: 1158498.3.2004_1.peg

6. 3-phosphoshikimate 1-carboxyvinyltransferase, EC 2.5.1.19
   Phosphoenolpyruvate + Shikimate 5-phosphate <-> 5-O-(1-Carboxyvinyl)-3-phosphoshikimate + phosphate  (cytosol)
   Genes: 1158498.3.1869_6.peg

7. chorismate synthase, EC 4.2.3.5
   5-O-(1-Carboxyvinyl)-3-phosphoshikimate -> chorismate + phosphate  (cytosol)
   Genes: 1158498.3.1871.peg

8. chorismate mutase, EC 5.4.99.5
   chorismate -> Prephenate  (cytosol)
   Genes: 1158498.3.2199_10.peg

9. L-arogenate:2-oxoglutarate aminotransferase, EC 2.6.1.57
   L-Arogenate + Oxaloacetate <-> L-aspartate + Prephenate  (cytosol)
   Genes: 1158498.3.1227_17.peg or 1158498.3.2394_21.peg

10. prephenate dehydratase, EC 4.2.1.51
   H+ + Prephenate -> CO2 + H2O + keto-phenylpyruvate  (cytosol)
   Genes: 1158498.3.2373_13.peg

11. Phenylalanine Transaminase, EC 2.6.1.1, 2.6.1.42, 2.6.1.5, 2.6.1.57, 2.6.1.58, 2.6.1.9
   2-Oxoglutarate + L-phenylalanine <-> L-glutamate + keto-phenylpyruvate  (cytosol)
   Genes: 1158498.3.1227_17.peg or 1158498.3.2394_21.peg

Genes: 1158498.3.2199_10.peg, 1158498.3.1871.peg, UEC_RS14890, UEC_RS13275, UEC_RS10495, 1158498.3.1227_17.peg, 1158498.3.2394_21.peg, 1158498.3.2373_13.peg, 1158498.3.1869_6.peg, UEC_RS14210, 1158498.3.2004_1.peg